AGORA 1.03 Bacteroides ovatus ATCC 8483: Nucleotide salvage pathway
Organism: Bacteroides ovatus ATCC 8483
4 reactions and 3 genes.

1. Adenine Phosphoribosyltransferase, EC 2.4.2.7, 2.4.2.8
   Adenine + 5-Phospho-alpha-D-ribose 1-diphosphate => AMP + Diphosphate  (cytosol)
   Genes: 411476.11.peg.989

2. Guanine Phosphoribosyltransferase, EC 2.4.2.22, 2.4.2.7, 2.4.2.8
   Guanine + 5-Phospho-alpha-D-ribose 1-diphosphate => GMP + Diphosphate  (cytosol)
   Genes: 411476.11.peg.4442

3. Hypoxanthine Phosphoribosyltransferase (Hypoxanthine), EC 2.4.2.8
   Hypoxanthine + 5-Phospho-alpha-D-ribose 1-diphosphate => IMP + Diphosphate  (cytosol)
   Genes: 411476.11.peg.4442

4. uracil phosphoribosyltransferase, EC 2.4.2.9
   5-Phospho-alpha-D-ribose 1-diphosphate + uracil => Diphosphate + UMP  (cytosol)
   Genes: 411476.11.peg.732